filtered-Reactions.tbl (DriesClose/Validation-PaRMMoSaHN): bile acid 7alpha-dehydroxylation
Organism: an organism or community that the file does not name
4 reactions and 8 genes.

- NAD + 3-dehydrocholoyl-CoA → H+ + NADH + 3-dehydro-delta4-choloyl-CoA in the cytosol. BAI3OXO-OXRED-RXN (EC 1.3.1.115), encoded by OCPOBL_01400 or OCPOBL_09800 or OCPOBL_15855 or OCPOBL_18790 or OCPOBL_19855 or OCPOBL_19860 or OCPOBL_25325.
- NAD + 3-dehydrochenodeoxycholoyl-CoA ⇌ H+ + NADH + 7alpha-hydroxy-3-oxochol-4-en-24-oyl-CoA in the cytosol. 3-oxocholoyl-CoA 4-desaturase (EC 1.3.1.115), encoded by OCPOBL_01400 or OCPOBL_09800 or OCPOBL_15855 or OCPOBL_18790 or OCPOBL_19855 or OCPOBL_19860 or OCPOBL_25325.
- H+ + NADH + 12-alpha-hydroxy-3 oxochol-4-enoate → NAD + (5beta,12alpha)-12-hydroxy-3-oxocholan-24-oate in the cytosol. rxn43871_c0 (EC 1.3.1.114), encoded by OCPOBL_08115.
- H+ + NADH + 3-oxochol-4-en-24-oate-c0 → NAD + 3-Oxo-5beta-cholanate in the cytosol. 3-dehydro-bile acid Δ4,6-reductase (EC 1.3.1.114), encoded by OCPOBL_08115.

Genes: OCPOBL_01400, OCPOBL_09800, OCPOBL_15855, OCPOBL_18790, OCPOBL_19855, OCPOBL_19860, OCPOBL_25325, OCPOBL_08115